A KEGG organism pathway
Organism: Amylolactobacillus amylophilus (Prokaryotes > Bacteria > Bacilli > Amylolactobacillus) (part 2 of 2)
The steps and any description are KEGG's general ones. This genome's genes are matched to them by orthology.

Further reactions
- L-Glutamate <=> L-Glutamine. L-Glutamine + H2O <=> L-Glutamate + Ammonia (R00256, EC 6.3.5.5). Catalysed by carbamoyl-phosphate synthase large subunit: LA20533_08030; carbamoyl-phosphate synthase small subunit: LA20533_08035.
- L-Glutamate <=> D-Glutamate (R00260, EC 5.1.1.3). Catalysed by glutamate racemase: LA20533_01615.
- L-Aspartate <=> D-Aspartate (R00491, EC 5.1.1.13). Catalysed by aspartate racemase: LA20533_04995.
- Pyruvate <=> Acetyl phosphate. Pyruvate + Orthophosphate + Oxygen <=> Acetyl phosphate + Hydrogen peroxide + CO2 (R00207, EC 1.2.3.3). Catalysed by pyruvate oxidase: LA20533_02090, LA20533_03330, LA20533_04305.
- Acetyl phosphate <=> Acetate. Acetyl phosphate + H2O <=> Acetate + Orthophosphate (R00317, EC 3.6.1.7). Catalysed by acylphosphatase: LA20533_00910.
- Pyruvate <=> Acetyl-CoA. Pyruvate + CoA + NAD+ <=> Acetyl-CoA + CO2 + NADH + H+ (R00209, EC 1.2.1.104). Catalysed by pyruvate dehydrogenase E1 component subunit alpha: LA20533_07635; pyruvate dehydrogenase E1 component subunit beta: LA20533_07640; dihydrolipoyl dehydrogenase: LA20533_07650; pyruvate dehydrogenase E2 component (dihydrolipoyllysine-residue acetyltransferase): LA20533_07645.
- Pyruvate <=> (S)-Lactate. (S)-Lactate + NAD+ <=> Pyruvate + NADH + H+ (R00703, EC 1.1.1.27). Catalysed by L-lactate dehydrogenase: LA20533_02575.
- D-Alanine <=> D-Alanyl-D-alanine. ATP + 2 D-Alanine <=> ADP + Orthophosphate + D-Alanyl-D-alanine (R01150, EC 6.3.2.4). Catalysed by D-alanine-D-alanine ligase: LA20533_03435.
- L-Cysteine + [Enzyme]-cysteine <=> [Enzyme]-S-sulfanylcysteine. [Enzyme]-cysteine + L-Cysteine <=> [Enzyme]-S-sulfanylcysteine + L-Alanine (R07460, EC 2.8.1.7). Catalysed by cysteine desulfurase: LA20533_07425, LA20533_07580.
- Phosphoenolpyruvate <=> Pyruvate. Nucleoside triphosphate + Pyruvate <=> NDP + Phosphoenolpyruvate (R02320, EC 2.7.1.40). Catalysed by pyruvate kinase: LA20533_07820.
- 2-Oxoglutarate <=> Succinyl-CoA. 2-Oxoglutarate + CoA + NAD+ <=> Succinyl-CoA + CO2 + NADH + H+ (R08549, EC 1.2.1.105). Catalysed by dihydrolipoyl dehydrogenase: LA20533_07650.
- (S)-3-Hydroxyisobutyrate <=> (S)-Methylmalonate semialdehyde. (S)-3-Hydroxyisobutyrate + NAD+ <=> (S)-Methylmalonate semialdehyde + NADH + H+ (R05066, EC 1.1.1.31). Catalysed by 3-hydroxyisobutyrate dehydrogenase: LA20533_04910.
- GTP <=> Guanosine 3'-diphosphate 5'-triphosphate. ATP + GTP <=> AMP + Guanosine 3'-diphosphate 5'-triphosphate (R00429, EC 2.7.6.5). Catalysed by GTP diphosphokinase / guanosine-3',5'-bis(diphosphate) 3'-diphosphatase: LA20533_00200; GTP pyrophosphokinase: LA20533_06505.
- Guanosine 3',5'-bis(diphosphate) <=> GDP. Guanosine 3',5'-bis(diphosphate) + H2O <=> GDP + Diphosphate (R00336, EC 3.1.7.2). Catalysed by GTP diphosphokinase / guanosine-3',5'-bis(diphosphate) 3'-diphosphatase: LA20533_00200.
- GDP <=> GTP. GTP + Pyruvate <=> GDP + Phosphoenolpyruvate (R00430, EC 2.7.1.40). Catalysed by pyruvate kinase: LA20533_07820.
- Guanine <=> GMP. GMP + Diphosphate <=> Guanine + 5-Phospho-alpha-D-ribose 1-diphosphate (R01229, EC 2.4.2.22, 2.4.2.8). Catalysed by hypoxanthine phosphoribosyltransferase: LA20533_06270; xanthine phosphoribosyltransferase: LA20533_06165.
- Xanthine <=> Xanthosine 5'-phosphate. Xanthosine 5'-phosphate + Diphosphate <=> Xanthine + 5-Phospho-alpha-D-ribose 1-diphosphate (R02142, EC 2.4.2.22, 2.4.2.8). Catalysed by hypoxanthine phosphoribosyltransferase: LA20533_06270; xanthine phosphoribosyltransferase: LA20533_06165.
- Xanthosine <=> Xanthine. Xanthosine + Orthophosphate <=> Xanthine + alpha-D-Ribose 1-phosphate (R02297, EC 2.4.2.1). Catalysed by purine-nucleoside phosphorylase: LA20533_05145.
- dGTP <=> dGMP. dGTP + H2O <=> dGMP + Diphosphate (R01855, EC 3.6.1.-). Catalysed by XTP/dITP diphosphohydrolase: LA20533_01610.
- Deoxyguanosine <=> dGMP. ATP + Deoxyguanosine <=> ADP + dGMP (R01967, EC 2.7.1.113). Catalysed by deoxyguanosine kinase: LA20533_05810.
- Deoxyguanosine <=> Guanine. Deoxyguanosine + Orthophosphate <=> Guanine + 2-Deoxy-D-ribose 1-phosphate (R01969, EC 2.4.2.1). Catalysed by purine-nucleoside phosphorylase: LA20533_05145.
- Dihydrofolate <=> Folate. Dihydrofolate + NAD+ <=> Folate + NADH + H+ (R02235, EC 1.5.1.3). Catalysed by dihydrofolate reductase: LA20533_07915.
- Folate <=> Tetrahydrofolate. Tetrahydrofolate + 2 NAD+ <=> Folate + 2 NADH + 2 H+ (R00937, EC 1.5.1.3). Catalysed by dihydrofolate reductase: LA20533_07915.
- Folinic acid <=> 5,10-Methenyltetrahydrofolate. ATP + Folinic acid + H+ <=> ADP + Orthophosphate + 5,10-Methenyltetrahydrofolate (R02301, EC 6.3.3.2). Catalysed by 5-formyltetrahydrofolate cyclo-ligase: LA20533_00855, LA20533_04860.
- Tetrahydrofolate <=> 10-Formyltetrahydrofolate. L-Methionyl-tRNA + 10-Formyltetrahydrofolate <=> Tetrahydrofolate + N-Formylmethionyl-tRNA (R03940, EC 2.1.2.9). Catalysed by methionyl-tRNA formyltransferase: LA20533_00690.
- Folate <=> Tetrahydrofolate. Tetrahydrofolate + 2 NADP+ <=> Folate + 2 NADPH + 2 H+ (R00940, EC 1.5.1.3). Catalysed by dihydrofolate reductase: LA20533_07915.
- Dihydrofolate <=> Folate. Dihydrofolate + NADP+ <=> Folate + NADPH + H+ (R02236, EC 1.5.1.3). Catalysed by dihydrofolate reductase: LA20533_07915.
- Adenosine <=> Adenine. Adenosine + Orthophosphate <=> Adenine + alpha-D-Ribose 1-phosphate (R01561, EC 2.4.2.1). Catalysed by purine-nucleoside phosphorylase: LA20533_05145.
- AMP <=> Adenine. AMP + Diphosphate <=> Adenine + 5-Phospho-alpha-D-ribose 1-diphosphate (R00190, EC 2.4.2.7). Catalysed by adenine phosphoribosyltransferase: LA20533_00295.
- dATP <=> dADP. dATP + Pyruvate <=> dADP + Phosphoenolpyruvate (R01138, EC 2.7.1.40). Catalysed by pyruvate kinase: LA20533_07820.
- dADP <=> dAMP. ATP + dAMP <=> ADP + dADP (R01547, EC 2.7.4.3). Catalysed by adenylate kinase: LA20533_02360.
- Deoxyadenosine <=> Adenine. Deoxyadenosine + Orthophosphate <=> Adenine + 2-Deoxy-D-ribose 1-phosphate (R02557, EC 2.4.2.1). Catalysed by purine-nucleoside phosphorylase: LA20533_05145.
- L-Methionine <=> L-Methionine S-oxide. L-Methionine + Thioredoxin disulfide + H2O <=> L-Methionine S-oxide + Thioredoxin (R02025, EC 1.8.4.14). Catalysed by L-methionine (R)-S-oxide reductase: LA20533_00290.
- Cob(I)yrinate a,c diamide <=> Adenosyl cobyrinate a,c diamide. Cob(I)yrinate a,c diamide + ATP <=> Adenosyl cobyrinate a,c diamide + Triphosphate (R05220, EC 2.5.1.17). Catalysed by cob(I)alamin adenosyltransferase: LA20533_03850.
- 1-(5'-Phosphoribosyl)-5-amino-4-imidazolecarboxamide <=> 5-Amino-4-imidazolecarboxyamide. 1-(5'-Phosphoribosyl)-5-amino-4-imidazolecarboxamide + Diphosphate <=> 5-Amino-4-imidazolecarboxyamide + 5-Phospho-alpha-D-ribose 1-diphosphate (R04378, EC 2.4.2.7). Catalysed by adenine phosphoribosyltransferase: LA20533_00295.
- Hypoxanthine <=> Deoxyinosine. Deoxyinosine + Orthophosphate <=> Hypoxanthine + 2-Deoxy-D-ribose 1-phosphate (R02748, EC 2.4.2.1). Catalysed by purine-nucleoside phosphorylase: LA20533_05145.
- IMP <=> Hypoxanthine. IMP + Diphosphate <=> Hypoxanthine + 5-Phospho-alpha-D-ribose 1-diphosphate (R01132, EC 2.4.2.8). Catalysed by hypoxanthine phosphoribosyltransferase: LA20533_06270.
- IMP <=> GMP. IMP + Ammonia + NADP+ <=> GMP + NADPH + H+ (R01134, EC 1.7.1.7). Catalysed by GMP reductase: LA20533_03840.
- Dimethylallyl diphosphate <=> tRNA containing 6-isopentenyladenosine. Dimethylallyl diphosphate + tRNA adenine <=> Diphosphate + tRNA containing 6-isopentenyladenosine (R01122, EC 2.5.1.75). Catalysed by tRNA dimethylallyltransferase: LA20533_00825.
- D-Fructose 1-phosphate <=> Glycerone phosphate. D-Fructose 1-phosphate <=> Glycerone phosphate + D-Glyceraldehyde (R02568, EC 4.1.2.13). Catalysed by fructose-bisphosphate aldolase, class II: LA20533_07070.
- D-Fructose 1-phosphate <=> D-Fructose 1,6-bisphosphate. ATP + D-Fructose 1-phosphate <=> ADP + D-Fructose 1,6-bisphosphate (R13203, EC 2.7.1.56). Catalysed by 1-phosphofructokinase: LA20533_05045.
- D-Mannose <=> D-Mannose 6-phosphate. Protein N(pi)-phospho-L-histidine + D-Mannose <=> Protein histidine + D-Mannose 6-phosphate (R02630, EC 2.7.1.191). Catalysed by mannose PTS system EIIA component: LA20533_03265; mannose PTS system EIIAB component: LA20533_05195, LA20533_07195; mannose PTS system EIIC component: LA20533_03255, LA20533_05185, LA20533_07200; mannose PTS system EIID component: LA20533_03260, LA20533_05190, LA20533_07205.
- D-Fructose <=> D-Fructose 1-phosphate. Protein N(pi)-phospho-L-histidine + D-Fructose <=> Protein histidine + D-Fructose 1-phosphate (R03232, EC 2.7.1.202). Catalysed by fructose PTS system EIIBC or EIIC component: LA20533_05050.
- beta-D-Glucose <=> beta-D-Glucose 6-phosphate. ATP + beta-D-Glucose <=> ADP + beta-D-Glucose 6-phosphate (R01600, EC 2.7.1.2). Catalysed by glucokinase: LA20533_00840.
- Cytidine <=> Uridine. Cytidine + H2O <=> Uridine + Ammonia (R01878, EC 3.5.4.5). Catalysed by cytidine deaminase: LA20533_00105, LA20533_00550, LA20533_08285.
- Cytidine <=> Cytosine. Cytidine + Orthophosphate <=> Cytosine + alpha-D-Ribose 1-phosphate (R02296, EC 2.4.2.2). Catalysed by pyrimidine-nucleoside phosphorylase: LA20533_03195.
- CDP <=> CMP. ATP + CMP <=> ADP + CDP (R00512, EC 2.7.4.25). Catalysed by CMP/dCMP kinase: LA20533_07865.
- dUDP <=> dUMP. ATP + dUMP <=> ADP + dUDP (R02098, EC 2.7.4.9). Catalysed by dTMP kinase: LA20533_01795.
- dUMP <=> dCMP. dCMP + H2O <=> dUMP + Ammonia (R01663, EC 3.5.4.12). Catalysed by dCMP deaminase: LA20533_02800.
- L-Serine <=> 5,10-Methylenetetrahydromethanopterin. L-Serine + 5,6,7,8-Tetrahydromethanopterin <=> 5,10-Methylenetetrahydromethanopterin + Glycine + H2O (R09099, EC 2.1.2.1). Catalysed by glycine hydroxymethyltransferase: glyA.
- Hydroxyproline <=> L-1-Pyrroline-3-hydroxy-5-carboxylate. Hydroxyproline + NAD+ <=> L-1-Pyrroline-3-hydroxy-5-carboxylate + NADH + H+ (R03291, EC 1.5.1.2). Catalysed by pyrroline-5-carboxylate reductase: LA20533_03725.
- Hydroxyproline <=> L-1-Pyrroline-3-hydroxy-5-carboxylate. Hydroxyproline + NADP+ <=> L-1-Pyrroline-3-hydroxy-5-carboxylate + NADPH + H+ (R03293, EC 1.5.1.2). Catalysed by pyrroline-5-carboxylate reductase: LA20533_03725.
- alpha-D-Ribose 1-phosphate <=> D-Ribose 5-phosphate (R01057, EC 5.4.2.2, 5.4.2.7). Catalysed by phosphoglucomutase: LA20533_06710; phosphopentomutase: LA20533_05140.
- UMP <=> Uracil. UMP + Diphosphate <=> Uracil + 5-Phospho-alpha-D-ribose 1-diphosphate (R00966, EC 2.4.2.9). Catalysed by uracil phosphoribosyltransferase: LA20533_07310; pyrimidine operon attenuation protein / uracil phosphoribosyltransferase: LA20533_04095.
- Thiamin diphosphate <=> Thiamin monophosphate. Thiamin diphosphate + H2O <=> Thiamin monophosphate + Orthophosphate (R00615, EC 3.6.1.-). Catalysed by ribosome biogenesis GTPase / thiamine phosphate phosphatase: LA20533_00670, LA20533_05055.
- Thiamin diphosphate <=> Thiamin triphosphate. Thiamin diphosphate + ADP <=> Thiamin triphosphate + AMP (R11319, EC 2.7.4.3). Catalysed by adenylate kinase: LA20533_02360.
- Inositol 1-phosphate <=> myo-Inositol. Inositol 1-phosphate + H2O <=> myo-Inositol + Orthophosphate (R01185, EC 3.1.3.25). Catalysed by myo-inositol-1(or 4)-monophosphatase: LA20533_07655.
- meso-2,6-Diaminoheptanedioate <=> UDP-N-acetylmuramoyl-L-alanyl-gamma-D-glutamyl-meso-2,6-diaminopimelate. ATP + UDP-N-acetylmuramoyl-L-alanyl-D-glutamate + meso-2,6-Diaminoheptanedioate <=> ADP + Orthophosphate + UDP-N-acetylmuramoyl-L-alanyl-gamma-D-glutamyl-meso-2,6-diaminopimelate (R02788, EC 6.3.2.13). Catalysed by UDP-N-acetylmuramoyl-L-alanyl-D-glutamate--2,6-diaminopimelate ligase: LA20533_04990.
- UDP-N-acetylmuramoyl-L-alanyl-gamma-D-glutamyl-meso-2,6-diaminopimelate <=> UDP-N-acetylmuramoyl-L-alanyl-D-glutamyl-6-carboxy-L-lysyl-D-alanyl-D-alanine. ATP + UDP-N-acetylmuramoyl-L-alanyl-gamma-D-glutamyl-meso-2,6-diaminopimelate + D-Alanyl-D-alanine <=> ADP + Orthophosphate + UDP-N-acetylmuramoyl-L-alanyl-D-glutamyl-6-carboxy-L-lysyl-D-alanyl-D-alanine (R04617, EC 6.3.2.10). Catalysed by UDP-N-acetylmuramoyl-tripeptide--D-alanyl-D-alanine ligase: LA20533_02610.
- UDP-N-acetylmuramoyl-L-alanyl-D-glutamyl-6-carboxy-L-lysyl-D-alanyl-D-alanine <=> Undecaprenyl-diphospho-N-acetylmuramoyl-L-alanyl-D-glutamyl-meso-2,6-diaminopimeloyl-D-alanyl-D-alanine. UDP-N-acetylmuramoyl-L-alanyl-D-glutamyl-6-carboxy-L-lysyl-D-alanyl-D-alanine + di-trans,poly-cis-Undecaprenyl phosphate <=> UMP + Undecaprenyl-diphospho-N-acetylmuramoyl-L-alanyl-D-glutamyl-meso-2,6-diaminopimeloyl-D-alanyl-D-alanine (R05630, EC 2.7.8.13). Catalysed by phospho-N-acetylmuramoyl-pentapeptide-transferase: LA20533_07505.
- Undecaprenyl-diphospho-N-acetylmuramoyl-L-alanyl-D-glutamyl-meso-2,6-diaminopimeloyl-D-alanyl-D-alanine <=> Undecaprenyl-diphospho-N-acetylmuramoyl-(N-acetylglucosamine)-L-alanyl-D-glutamyl-meso-2,6-diaminopimeloyl-D-alanyl-D-alanine. Undecaprenyl-diphospho-N-acetylmuramoyl-L-alanyl-D-glutamyl-meso-2,6-diaminopimeloyl-D-alanyl-D-alanine + UDP-N-acetyl-alpha-D-glucosamine <=> Undecaprenyl-diphospho-N-acetylmuramoyl-(N-acetylglucosamine)-L-alanyl-D-glutamyl-meso-2,6-diaminopimeloyl-D-alanyl-D-alanine + UDP (R05032, EC 2.4.1.227). Catalysed by UDP-N-acetylglucosamine--N-acetylmuramyl-(pentapeptide) pyrophosphoryl-undecaprenol N-acetylglucosamine transferase: LA20533_07515.
- Sucrose <=> D-Glucose + D-Fructose. Sucrose + H2O <=> D-Fructose + D-Glucose (R00801, EC 3.2.1.20). Catalysed by alpha-glucosidase: LA20533_04405.
- Nicotinate D-ribonucleotide <=> Nicotinate. Nicotinate D-ribonucleotide + Diphosphate + ADP + Orthophosphate <=> Nicotinate + 5-Phospho-alpha-D-ribose 1-diphosphate + ATP + H2O + H+ (R01724, EC 6.3.4.21). Catalysed by nicotinate phosphoribosyltransferase: LA20533_06115.
- Nicotinate D-ribonucleoside <=> Nicotinate. Nicotinate D-ribonucleoside + Orthophosphate <=> Nicotinate + alpha-D-Ribose 1-phosphate + H+ (R02295, EC 2.4.2.1). Catalysed by purine-nucleoside phosphorylase: LA20533_05145.
- NAD+ <=> NADP+. ATP + NAD+ <=> ADP + NADP+ (R00104, EC 2.7.1.23). Catalysed by NAD+ kinase: LA20533_06510.
- NAD+ <=> Nicotinamide. NAD+ + Histone N6-acetyl-L-lysine + H2O <=> Nicotinamide + Histone-L-lysine + O-Acetyl-ADP-ribose + H+ (R10633, EC 2.3.1.286). Catalysed by NAD-dependent protein deacetylase/lipoamidase: LA20533_03715.
- NAD+ <=> Nicotinamide. NAD+ + Protein N6-acetyl-L-lysine + H2O <=> Nicotinamide + Protein lysine + O-Acetyl-ADP-ribose + H+ (R10634, EC 2.3.1.286). Catalysed by NAD-dependent protein deacetylase/lipoamidase: LA20533_03715.
- dGDP <=> dGTP. dGTP + Pyruvate <=> dGDP + Phosphoenolpyruvate (R01858, EC 2.7.1.40). Catalysed by pyruvate kinase: LA20533_07820.
- dGDP <=> dGMP. ATP + dGMP <=> ADP + dGDP (R02090, EC 2.7.4.8). Catalysed by guanylate kinase: LA20533_00705, LA20533_05430.
- dCDP <=> dCMP. ATP + dCMP <=> ADP + dCDP (R01665, EC 2.7.4.25). Catalysed by CMP/dCMP kinase: LA20533_07865.
- L-Alanine <=> Pyruvate. L-Alanine + NAD+ + H2O <=> Pyruvate + Ammonia + NADH + H+ (R00396, EC 1.4.1.1). Catalysed by alanine dehydrogenase: LA20533_05855.
- L-Alanine <=> D-Alanine (R00401, EC 5.1.1.1). Catalysed by alanine racemase: LA20533_02595.
- D-Gluconic acid <=> 6-Phospho-D-gluconate. ATP + D-Gluconic acid <=> ADP + 6-Phospho-D-gluconate (R01737, EC 2.7.1.12). Catalysed by gluconokinase: LA20533_05795.
- Thymine <=> Thymidine. Thymidine + Orthophosphate <=> Thymine + 2-Deoxy-D-ribose 1-phosphate (R01570, EC 2.4.2.2). Catalysed by pyrimidine-nucleoside phosphorylase: LA20533_03195.
- Thymidine <=> dTMP. ATP + Thymidine <=> ADP + dTMP (R01567, EC 2.7.1.21). Catalysed by thymidine kinase: LA20533_07285.
- Starch <=> Dextrin. Starch <=> Dextrin + Maltose (R02112, EC 3.2.1.1, 3.2.1.133). Catalysed by alpha-amylase: LA20533_00425; cyclomaltodextrinase / maltogenic alpha-amylase / neopullulanase: LA20533_04415.
- Cyclomaltodextrin <=> Maltodextrin. Cyclomaltodextrin + H2O <=> Maltodextrin (R03122, EC 3.2.1.54). Catalysed by cyclomaltodextrinase / maltogenic alpha-amylase / neopullulanase: LA20533_04415.
- Maltodextrin <=> Maltose. Maltodextrin + H2O <=> Maltose (R11262, EC 3.2.1.1, 3.2.1.133). Catalysed by alpha-amylase: LA20533_00425; cyclomaltodextrinase / maltogenic alpha-amylase / neopullulanase: LA20533_04415.
- Maltose <=> D-Glucose. Maltose + H2O <=> 2 D-Glucose (R00028, EC 3.2.1.20). Catalysed by alpha-glucosidase: LA20533_04405.
- Maltose <=> D-Glucose. Maltose + Orthophosphate <=> D-Glucose + beta-D-Glucose 1-phosphate (R01555, EC 2.4.1.8). Catalysed by maltose phosphorylase: LA20533_04400.
- Tetrahydrobiopterin <=> 7,8-Dihydrobiopterin. Tetrahydrobiopterin + NADP+ <=> 7,8-Dihydrobiopterin + NADPH + H+ (R11765, EC 1.5.1.3). Catalysed by dihydrofolate reductase: LA20533_07915.
- Propanoate <=> Propanoyl phosphate. ATP + Propanoate <=> ADP + Propanoyl phosphate (R01353, EC 2.7.2.1). Catalysed by acetate kinase: LA20533_07005.
- D-Tagatose 6-phosphate <=> D-Tagatose 1,6-bisphosphate. D-Tagatose 6-phosphate + ATP <=> D-Tagatose 1,6-bisphosphate + ADP (R03236, EC 2.7.1.11). Catalysed by 6-phosphofructokinase 1: LA20533_07815.
- D-Tagatose 1,6-bisphosphate <=> D-Glyceraldehyde 3-phosphate. D-Tagatose 1,6-bisphosphate <=> Glycerone phosphate + D-Glyceraldehyde 3-phosphate (R01069, EC 4.1.2.40). Catalysed by tagatose 1,6-diphosphate aldolase: LA20533_03095.
- D-Tagatose 6-phosphate <=> D-Tagatose 1,6-bisphosphate. CTP + D-Tagatose 6-phosphate <=> CDP + D-Tagatose 1,6-bisphosphate (R03237, EC 2.7.1.11). Catalysed by 6-phosphofructokinase 1: LA20533_07815.
- D-Tagatose 6-phosphate <=> D-Tagatose 1,6-bisphosphate. UTP + D-Tagatose 6-phosphate <=> UDP + D-Tagatose 1,6-bisphosphate (R03238, EC 2.7.1.11). Catalysed by 6-phosphofructokinase 1: LA20533_07815.
- D-Tagatose 6-phosphate <=> D-Tagatose 1,6-bisphosphate. ITP + D-Tagatose 6-phosphate <=> IDP + D-Tagatose 1,6-bisphosphate (R03239, EC 2.7.1.11). Catalysed by 6-phosphofructokinase 1: LA20533_07815.
- myo-Inositol 4-phosphate <=> myo-Inositol. myo-Inositol 4-phosphate + H2O <=> myo-Inositol + Orthophosphate (R01186, EC 3.1.3.25). Catalysed by myo-inositol-1(or 4)-monophosphatase: LA20533_07655.
- 3'-Phosphoadenylyl sulfate <=> Adenylyl sulfate. 3'-Phosphoadenylyl sulfate + H2O <=> Adenylyl sulfate + Orthophosphate (R00508, EC 3.1.3.7). Catalysed by bifunctional oligoribonuclease and PAP phosphatase NrnA: LA20533_01670.
- Lactose 6'-phosphate <=> D-Galactose 6-phosphate. Lactose 6'-phosphate + H2O <=> beta-D-Glucose + D-Galactose 6-phosphate (R03256, EC 3.2.1.85). Catalysed by 6-phospho-beta-galactosidase: LA20533_05230.
- D-Galactose 6-phosphate <=> D-Tagatose 6-phosphate (R03240, EC 5.3.1.26). Catalysed by galactose-6-phosphate isomerase: LA20533_03400, LA20533_03405.
- sn-Glycerol 3-phosphate <=> Glycerone phosphate. sn-Glycerol 3-phosphate + NAD+ <=> Glycerone phosphate + NADH + H+ (R00842, EC 1.1.1.94). Catalysed by glycerol-3-phosphate dehydrogenase (NAD(P)+): LA20533_06700.
- sn-Glycerol 3-phosphate <=> Glycerone phosphate. sn-Glycerol 3-phosphate + NADP+ <=> Glycerone phosphate + NADPH + H+ (R00844, EC 1.1.1.94). Catalysed by glycerol-3-phosphate dehydrogenase (NAD(P)+): LA20533_06700.
- sn-Glycerol 3-phosphate <=> Glycerone phosphate. sn-Glycerol 3-phosphate + Oxygen <=> Glycerone phosphate + Hydrogen peroxide (R00846, EC 1.1.3.21). Catalysed by alpha-glycerophosphate oxidase: LA20533_04780.
- sn-Glycerol 3-phosphate <=> Glycerol. ATP + Glycerol <=> ADP + sn-Glycerol 3-phosphate (R00847, EC 2.7.1.30). Catalysed by glycerol kinase: LA20533_04775.
- sn-Glycerol 3-phosphate <=> 1-Acyl-sn-glycerol 3-phosphate. Acyl phosphate + sn-Glycerol 3-phosphate <=> 1-Acyl-sn-glycerol 3-phosphate + Orthophosphate (R12241, EC 2.3.1.275). Catalysed by acyl phosphate:glycerol-3-phosphate acyltransferase: LA20533_07990.
- 1,2-Diacyl-sn-glycerol <=> Phosphatidate. ATP + 1,2-Diacyl-sn-glycerol <=> ADP + Phosphatidate (R02240, EC 2.7.1.107). Catalysed by diacylglycerol kinase (ATP): LA20533_06205.
- Diglucosyldiacylglycerol <=> Glycerophosphoglycoglycerolipid. Phosphatidylglycerol + Diglucosyldiacylglycerol <=> 1,2-Diacyl-sn-glycerol + Glycerophosphoglycoglycerolipid (R05081, EC 2.7.8.20). Catalysed by lipoteichoic acid synthase: LA20533_01330, LA20533_07060.
- 1,2-Diacyl-sn-glycerol <=> 1,2-Diacyl-3-alpha-D-glucosyl-sn-glycerol. UDP-glucose + 1,2-Diacyl-sn-glycerol <=> UDP + 1,2-Diacyl-3-alpha-D-glucosyl-sn-glycerol (R10850, EC 2.4.1.337). Catalysed by 1,2-diacylglycerol 3-alpha-glucosyltransferase: LA20533_01345.
- alpha-Kojibiosyldiacylglycerol <=> Glycerophosphoglycoglycerolipid. Phosphatidylglycerol + alpha-Kojibiosyldiacylglycerol <=> 1,2-Diacyl-sn-glycerol + Glycerophosphoglycoglycerolipid (R10849, EC 2.7.8.20). Catalysed by lipoteichoic acid synthase: LA20533_01330, LA20533_07060.
- N-Acetyl-D-glucosamine 6-phosphate <=> D-Glucosamine 6-phosphate. N-Acetyl-D-glucosamine 6-phosphate + H2O <=> D-Glucosamine 6-phosphate + Acetate (R02059, EC 3.5.1.25). Catalysed by N-acetylglucosamine-6-phosphate deacetylase: LA20533_03285.
- N-Acetyl-D-glucosamine 6-phosphate <=> N-Acetylmuramic acid 6-phosphate. (R)-Lactate + N-Acetyl-D-glucosamine 6-phosphate <=> N-Acetylmuramic acid 6-phosphate + H2O (R08555, EC 4.2.1.126). Catalysed by N-acetylmuramic acid 6-phosphate etherase: LA20533_05205.
- CDP-diacylglycerol <=> Phosphatidylglycerophosphate. CDP-diacylglycerol + sn-Glycerol 3-phosphate <=> CMP + Phosphatidylglycerophosphate (R01801, EC 2.7.8.5). Catalysed by CDP-diacylglycerol---glycerol-3-phosphate 3-phosphatidyltransferase: LA20533_06585.
- Cardiolipin <=> Phosphatidylglycerol. 2 Phosphatidylglycerol <=> Cardiolipin + Glycerol (R07390, EC 2.7.8.-). Catalysed by cardiolipin synthase A/B: LA20533_03700.
- D-Glucose 6-phosphate <=> D-Glucose. ATP + D-Glucose <=> ADP + D-Glucose 6-phosphate (R00299, EC 2.7.1.2). Catalysed by glucokinase: LA20533_00840.
- D-Glucose 6-phosphate <=> D-Fructose 6-phosphate (R00771, EC 5.3.1.9). Catalysed by glucose-6-phosphate isomerase: pgi.
- Cys-Gly <=> Glycine + L-Cysteine. Cys-Gly + H2O <=> L-Cysteine + Glycine (R00899, EC 3.4.11.2). Catalysed by aminopeptidase N: LA20533_05835.
- R-S-Cysteinylglycine <=> S-Substituted L-cysteine. R-S-Cysteinylglycine + H2O <=> S-Substituted L-cysteine + Glycine (R04951, EC 3.4.11.2). Catalysed by aminopeptidase N: LA20533_05835.
- Glutathione disulfide <=> Glutathione. 2 Glutathione + NADP+ <=> Glutathione disulfide + NADPH + H+ (R00115, EC 1.8.1.7). Catalysed by glutathione reductase (NADPH): LA20533_02810.
- Peptide <=> L-Proline. Peptide + H2O <=> L-Proline + Peptide (R00135, EC 3.4.11.5). Catalysed by proline iminopeptidase: LA20533_07595.
- L-Asparagine <=> L-Aspartate. ATP + L-Aspartate + Ammonia <=> AMP + Diphosphate + L-Asparagine (R00483, EC 6.3.1.1). Catalysed by aspartate--ammonia ligase: LA20533_05850.
- L-Asparagine <=> L-Aspartate. ATP + L-Aspartate + L-Glutamine + H2O <=> AMP + Diphosphate + L-Asparagine + L-Glutamate (R00578, EC 6.3.5.4). Catalysed by asparagine synthase (glutamine-hydrolysing): LA20533_03185.
- ITP <=> IMP. ITP + H2O <=> IMP + Diphosphate (R00720, EC 3.6.1.66). Catalysed by XTP/dITP diphosphohydrolase: LA20533_01610.
- D-Ribose <=> D-Ribose 5-phosphate. ATP + D-Ribose <=> ADP + D-Ribose 5-phosphate (R01051, EC 2.7.1.15). Catalysed by ribokinase: LA20533_04675.
- ADP-ribose <=> D-Ribose 5-phosphate. ADP-ribose + H2O <=> AMP + D-Ribose 5-phosphate (R01054, EC 3.6.1.13, 3.6.1.-). Catalysed by ADP-ribose diphosphatase: LA20533_07565.
- Cob(I)alamin <=> Cobamide coenzyme. ATP + Cob(I)alamin <=> Triphosphate + Cobamide coenzyme (R01492, EC 2.5.1.17). Catalysed by cob(I)alamin adenosyltransferase: LA20533_03850.
- Nicotinamide-beta-riboside <=> Nicotinamide. Nicotinamide-beta-riboside + Orthophosphate <=> Nicotinamide + alpha-D-Ribose 1-phosphate (R02294, EC 2.4.2.1). Catalysed by purine-nucleoside phosphorylase: LA20533_05145.
- Nicotinamide D-ribonucleotide <=> NAD+. ATP + Nicotinamide D-ribonucleotide <=> Diphosphate + NAD+ (R00137, EC 2.7.7.18). Catalysed by nicotinate-nucleotide adenylyltransferase: nadD.
- Nicotinamide D-ribonucleotide <=> Nicotinate D-ribonucleotide. Nicotinamide D-ribonucleotide + H2O <=> Nicotinate D-ribonucleotide + Ammonia (R02322, EC 3.5.1.42). Catalysed by nicotinamide-nucleotide amidase: LA20533_08085.
- Deoxycytidine <=> Deoxyuridine. Deoxycytidine + H2O <=> Deoxyuridine + Ammonia (R02485, EC 3.5.4.5). Catalysed by cytidine deaminase: LA20533_00105, LA20533_00550, LA20533_08285.
- Deoxyuridine <=> dUMP. ATP + Deoxyuridine <=> ADP + dUMP (R02099, EC 2.7.1.21). Catalysed by thymidine kinase: LA20533_07285.
- Deoxyuridine <=> Uracil. Deoxyuridine + Orthophosphate <=> Uracil + 2-Deoxy-D-ribose 1-phosphate (R02484, EC 2.4.2.2, 2.4.2.1). Catalysed by pyrimidine-nucleoside phosphorylase: LA20533_03195; purine-nucleoside phosphorylase: LA20533_05145.
- (R)-S-Lactoylglutathione <=> Methylglyoxal. (R)-S-Lactoylglutathione <=> Glutathione + Methylglyoxal (R02530, EC 4.4.1.5). Catalysed by lactoylglutathione lyase: LA20533_05820.
- beta-D-Fructose 6-phosphate <=> alpha-D-Glucose 6-phosphate. alpha-D-Glucose 6-phosphate <=> beta-D-Fructose 6-phosphate (R02740, EC 5.3.1.9). Catalysed by glucose-6-phosphate isomerase: pgi.
- 2-Deoxy-D-ribose 1-phosphate <=> 2-Deoxy-D-ribose 5-phosphate (R02749, EC 5.4.2.7). Catalysed by phosphopentomutase: LA20533_05140.
- 2-Deoxy-D-ribose 5-phosphate <=> D-Glyceraldehyde 3-phosphate. 2-Deoxy-D-ribose 5-phosphate <=> D-Glyceraldehyde 3-phosphate + Acetaldehyde (R01066, EC 4.1.2.4). Catalysed by deoxyribose-phosphate aldolase: LA20533_05135.
- 2-Deoxy-D-ribose 5-phosphate <=> Deoxyribose. 2-Deoxy-D-ribose 5-phosphate + ADP <=> Deoxyribose + ATP (R02750, EC 2.7.1.15). Catalysed by ribokinase: LA20533_04675.
- 3-Oxoacyl-[acyl-carrier protein] <=> (3R)-3-Hydroxyacyl-[acyl-carrier protein]. (3R)-3-Hydroxyacyl-[acyl-carrier protein] + NADP+ <=> 3-Oxoacyl-[acyl-carrier protein] + NADPH + H+ (R02767, EC 1.1.1.100). Catalysed by 3-oxoacyl-[acyl-carrier protein] reductase: LA20533_06575.
- UDP-N-acetylmuramoyl-L-alanine <=> UDP-N-acetylmuramoyl-L-alanyl-D-glutamate. ATP + UDP-N-acetylmuramoyl-L-alanine + D-Glutamate <=> ADP + Orthophosphate + UDP-N-acetylmuramoyl-L-alanyl-D-glutamate (R02783, EC 6.3.2.9). Catalysed by UDP-N-acetylmuramoylalanine--D-glutamate ligase: murD (LA20533_07510).
- UDP-N-acetylmuramoyl-L-alanyl-gamma-D-glutamyl-L-lysine <=> UDPMurNAc(oyl-L-Ala-D-gamma-Glu-L-Lys-D-Ala-D-Ala). ATP + UDP-N-acetylmuramoyl-L-alanyl-gamma-D-glutamyl-L-lysine + D-Alanyl-D-alanine <=> ADP + Orthophosphate + UDPMurNAc(oyl-L-Ala-D-gamma-Glu-L-Lys-D-Ala-D-Ala) (R04573, EC 6.3.2.10). Catalysed by UDP-N-acetylmuramoyl-tripeptide--D-alanyl-D-alanine ligase: LA20533_02610.
- UDPMurNAc(oyl-L-Ala-D-gamma-Glu-L-Lys-D-Ala-D-Ala) <=> MurAc(oyl-L-Ala-D-gamma-Glu-L-Lys-D-Ala-D-Ala)-diphospho-undecaprenol. UDPMurNAc(oyl-L-Ala-D-gamma-Glu-L-Lys-D-Ala-D-Ala) + di-trans,poly-cis-Undecaprenyl phosphate <=> UMP + MurAc(oyl-L-Ala-D-gamma-Glu-L-Lys-D-Ala-D-Ala)-diphospho-undecaprenol (R05629, EC 2.7.8.13). Catalysed by phospho-N-acetylmuramoyl-pentapeptide-transferase: LA20533_07505.
- MurAc(oyl-L-Ala-D-gamma-Glu-L-Lys-D-Ala-D-Ala)-diphospho-undecaprenol <=> Undecaprenyl-diphospho-N-acetylmuramoyl-(N-acetylglucosamine)-L-alanyl-gamma-D-glutamyl-L-lysyl-D-alanyl-D-alanine. MurAc(oyl-L-Ala-D-gamma-Glu-L-Lys-D-Ala-D-Ala)-diphospho-undecaprenol + UDP-N-acetyl-alpha-D-glucosamine <=> Undecaprenyl-diphospho-N-acetylmuramoyl-(N-acetylglucosamine)-L-alanyl-gamma-D-glutamyl-L-lysyl-D-alanyl-D-alanine + UDP (R05662, EC 2.4.1.227). Catalysed by UDP-N-acetylglucosamine--N-acetylmuramyl-(pentapeptide) pyrophosphoryl-undecaprenol N-acetylglucosamine transferase: LA20533_07515.
- Undecaprenyl-diphospho-N-acetylmuramoyl-(N-acetylglucosamine)-L-alanyl-gamma-D-glutamyl-L-lysyl-D-alanyl-D-alanine <=> Undecaprenyl-diphospho-N-acetylmuramoyl-(N-acetylglucosamine)-L-alanyl-D-isoglutaminyl-L-lysyl-D-alanyl-D-alanine. ATP + Undecaprenyl-diphospho-N-acetylmuramoyl-(N-acetylglucosamine)-L-alanyl-gamma-D-glutamyl-L-lysyl-D-alanyl-D-alanine + Ammonia <=> ADP + Orthophosphate + Undecaprenyl-diphospho-N-acetylmuramoyl-(N-acetylglucosamine)-L-alanyl-D-isoglutaminyl-L-lysyl-D-alanyl-D-alanine (R05030, EC 6.3.5.13). Catalysed by lipid II isoglutaminyl synthase (glutamine-hydrolysing): LA20533_04665; lipid II isoglutaminyl synthase (glutamine-hydrolysing): LA20533_07280.
- XTP <=> Xanthosine 5'-phosphate. XTP + H2O <=> Xanthosine 5'-phosphate + Diphosphate (R02720, EC 3.6.1.66). Catalysed by XTP/dITP diphosphohydrolase: LA20533_01610.
- Pantetheine <=> Pantetheine 4'-phosphate. ATP + Pantetheine <=> ADP + Pantetheine 4'-phosphate (R02971, EC 2.7.1.33). Catalysed by type I pantothenate kinase: LA20533_05510.
- 3-Mercaptolactate <=> Mercaptopyruvate. 3-Mercaptolactate + NAD+ <=> Mercaptopyruvate + NADH + H+ (R03104, EC 1.1.1.27). Catalysed by L-lactate dehydrogenase: LA20533_02575.
- UDP-N-acetylmuramoyl-L-alanine <=> UDP-N-acetylmuramate. ATP + UDP-N-acetylmuramate + L-Alanine <=> ADP + Orthophosphate + UDP-N-acetylmuramoyl-L-alanine (R03193, EC 6.3.2.8). Catalysed by UDP-N-acetylmuramate--alanine ligase: LA20533_01070.
- 2',3'-Cyclic AMP <=> 3'-AMP. 2',3'-Cyclic AMP + H2O <=> 3'-AMP (R03537, EC 3.1.4.16). Catalysed by 2',3'-cyclic-nucleotide 2'-phosphodiesterase / 3'-nucleotidase: LA20533_07800.
- 3'-AMP <=> Adenosine. 3'-AMP + H2O <=> Adenosine + Orthophosphate (R01562, EC 3.1.3.6). Catalysed by 2',3'-cyclic-nucleotide 2'-phosphodiesterase / 3'-nucleotidase: LA20533_07800.
- 2',3'-Cyclic UMP <=> 3'-UMP. 2',3'-Cyclic UMP + H2O <=> 3'-UMP (R03538, EC 3.1.4.16). Catalysed by 2',3'-cyclic-nucleotide 2'-phosphodiesterase / 3'-nucleotidase: LA20533_07800.
- 3'-UMP <=> Uridine. 3'-UMP + H2O <=> Uridine + Orthophosphate (R01877, EC 3.1.3.6). Catalysed by 2',3'-cyclic-nucleotide 2'-phosphodiesterase / 3'-nucleotidase: LA20533_07800.
- Carbamate <=> Carbamoyl phosphate. ATP + Carbamate <=> ADP + Carbamoyl phosphate (R01395, EC 6.3.5.5). Catalysed by carbamoyl-phosphate synthase large subunit: LA20533_08030; carbamoyl-phosphate synthase small subunit: LA20533_08035.
- Glutaminyl-tRNA <=> L-Glutamyl-tRNA(Gln). Glutaminyl-tRNA + L-Glutamate + Orthophosphate + ADP <=> L-Glutamyl-tRNA(Gln) + L-Glutamine + ATP + H2O (R03905, EC 6.3.5.7). Catalysed by aspartyl-tRNA(Asn)/glutamyl-tRNA(Gln) amidotransferase subunit A: gatA (LA20533_06195); aspartyl-tRNA(Asn)/glutamyl-tRNA(Gln) amidotransferase subunit B: LA20533_06200; aspartyl-tRNA(Asn)/glutamyl-tRNA(Gln) amidotransferase subunit C: LA20533_06190.
- L-Glutamyl-tRNA(Gln) <=> L-Glutamate. ATP + L-Glutamate + tRNA(Gln) <=> AMP + Diphosphate + L-Glutamyl-tRNA(Gln) (R03651, EC 6.1.1.24). Catalysed by nondiscriminating glutamyl-tRNA synthetase: LA20533_01955.
- 2',3'-Cyclic CMP <=> 3'-CMP. 2',3'-Cyclic CMP + H2O <=> 3'-CMP (R03929, EC 3.1.4.16). Catalysed by 2',3'-cyclic-nucleotide 2'-phosphodiesterase / 3'-nucleotidase: LA20533_07800.
- 3'-CMP <=> Cytidine. 3'-CMP + H2O <=> Cytidine + Orthophosphate (R02370, EC 3.1.3.6). Catalysed by 2',3'-cyclic-nucleotide 2'-phosphodiesterase / 3'-nucleotidase: LA20533_07800.
- L-Selenomethionine <=> Selenomethionyl-tRNA(Met). ATP + L-Selenomethionine + tRNA(Met) <=> AMP + Diphosphate + Selenomethionyl-tRNA(Met) (R04773, EC 6.1.1.10). Catalysed by methionyl-tRNA synthetase: LA20533_02740.
- 2',3'-Cyclic GMP <=> Guanosine 3'-phosphate. 2',3'-Cyclic GMP + H2O <=> Guanosine 3'-phosphate (R05135, EC 3.1.4.16). Catalysed by 2',3'-cyclic-nucleotide 2'-phosphodiesterase / 3'-nucleotidase: LA20533_07800.
- Guanosine 3'-phosphate <=> Guanosine. Guanosine 3'-phosphate + H2O <=> Guanosine + Orthophosphate (R02148, EC 3.1.3.6). Catalysed by 2',3'-cyclic-nucleotide 2'-phosphodiesterase / 3'-nucleotidase: LA20533_07800.
- D-Sorbitol <=> Sorbitol 6-phosphate. Protein N(pi)-phospho-L-histidine + D-Sorbitol <=> Protein histidine + Sorbitol 6-phosphate (R05820, EC 2.7.1.198). Catalysed by glucitol/sorbitol PTS system EIIA component: LA20533_06540.
- (R)-Lipoate <=> Lipoyl-AMP. ATP + (R)-Lipoate <=> Diphosphate + Lipoyl-AMP (R07770, EC 6.3.1.20). Catalysed by lipoate---protein ligase: LA20533_03820, LA20533_08075.
- (S)-2-Aminobutanoate <=> gamma-L-Glutamyl-L-2-aminobutyrate. ATP + L-Glutamate + (S)-2-Aminobutanoate <=> ADP + Orthophosphate + gamma-L-Glutamyl-L-2-aminobutyrate (R10993, EC 6.3.2.2). Catalysed by glutamate---cysteine ligase: LA20533_05730.
- (R)-Lipoate <=> Enzyme N6-(lipoyl)lysine. ATP + (R)-Lipoate + [Lipoyl-carrier protein]-L-lysine <=> Protein N6-(lipoyl)lysine + AMP + Diphosphate (R11143, EC 6.3.1.20). Catalysed by lipoate---protein ligase: LA20533_03820, LA20533_08075.
- Acyl-[acyl-carrier protein] <=> Acyl phosphate. Acyl-[acyl-carrier protein] + Orthophosphate <=> Acyl phosphate + Acyl-carrier protein (R12240, EC 2.3.1.274). Catalysed by phosphate acyltransferase: LA20533_00640.
- (R)-Lipoate <=> Lipoylprotein. ATP + (R)-Lipoate + Glycine cleavage system H <=> Lipoylprotein + AMP + Diphosphate (R12433, EC 6.3.1.20). Catalysed by lipoate---protein ligase: LA20533_03820, LA20533_08075.
- Dihydrolipoate <=> Dihydrolipoyl-AMP. ATP + Dihydrolipoate <=> Dihydrolipoyl-AMP + Diphosphate (R12434). Catalysed by lipoate---protein ligase: LA20533_03820, LA20533_08075.

Other genes on the map
- LA20533_07315: F0F1 ATP synthase subunit A [K02108]
- LA20533_07325: ATP synthase F0 subunit B [K02109]
- LA20533_07320: hypothetical protein [K02110]
- LA20533_07335: F0F1 ATP synthase subunit alpha [K02111; EC 7.1.2.2, 7.2.2.1]
- LA20533_07345: F0F1 ATP synthase subunit beta [K02112; EC 7.1.2.2, 7.2.2.1]
- LA20533_07330: hypothetical protein [K02113]
- LA20533_07350: F0F1 ATP synthase subunit epsilon [K02114]
- LA20533_07340: F0F1 ATP synthase subunit gamma [K02115]
- LA20533_04245: glucosamine-6-phosphate deaminase [K02564; EC 3.5.99.6]
- LA20533_01580: hypothetical protein [K03693]
- LA20533_01910: NADH dehydrogenase [K03885; EC 1.6.5.9]
- LA20533_08125: penicillin-binding protein [K05366; EC 2.4.99.28, 3.4.16.4]
- LA20533_04985: hypothetical protein [K07258; EC 3.4.16.4]
- LA20533_07500: penicillin-binding protein [K08724]
- LA20533_01140: carboxypeptidase [K12555; EC 2.4.99.28, 3.4.16.4]
- LA20533_00865: cell division protein FtsI [K21465]

This pathway is Metabolic pathways - Amylolactobacillus amylophilus.
KEGG pathway lah01100

Modules complete in this genome
- C10-C20 isoprenoid biosynthesis, bacteria (M00364)
- C1-unit interconversion, prokaryotes (M00140)
- Glycolysis, core module involving three-carbon compounds (M00002)
- PRPP biosynthesis, ribose-5P => PRPP (M00005)
- Pentose phosphate pathway, oxidative phase, glucose-6P => ribulose-5P (M00006)
- Glycolysis (Embden-Meyerhof pathway), glucose => pyruvate (M00001)
- Lysine biosynthesis, acetyl-DAP pathway, aspartate => lysine (M00525)
- Coenzyme A biosynthesis, pantothenate => CoA (M00120)
- UDP-Glc biosynthesis, Glc => UDP-Glc (M00549)
- F-type ATPase, prokaryotes and chloroplasts (M00157)
- Phosphate acetyltransferase-acetate kinase pathway, acetyl-CoA => acetate (M00579)
- Pyruvate oxidation, pyruvate => acetyl-CoA (M00307)
- dTDP-L-Rha biosynthesis, Glc-1P => dTDP-L-Rha (M00793)
- UDP-GlcNAc biosynthesis, prokaryotes, Fru-6P => UDP-GlcNAc (M00909)
- UDP-MurNAc biosynthesis, Fru-6P => UDP-MurNAc (M00995)
